Biosynthesis of cofactors - Acetobacter senegalensis (part 1 of 2)
KEGG pathway asz01240
Organism: Acetobacter senegalensis (Prokaryotes > Bacteria > Alphaproteobacteria > Acetobacter)
The steps and any description are KEGG's general ones. This genome's genes are matched to them by orthology.
Class: Pathway map

[Cobalamin biosynthesis, cobyrinate a,c-diamide => cobalamin (module M00122, complete in this genome)]
1) Cob(II)yrinate a,c diamide => Adenosyl cobyrinate a,c diamide. 2 ATP + 2 Cob(II)yrinate a,c diamide + [Reduced NADPH---hemoprotein reductase] <=> 2 Triphosphate + 2 Adenosyl cobyrinate a,c diamide + [Oxidized NADPH---hemoprotein reductase] (R12184, EC 2.5.1.17). Catalysed by cob(I)alamin adenosyltransferase: ASN_2943; cob(I)alamin adenosyltransferase: btuR (ASN_2739).
2) Adenosyl cobyrinate a,c diamide => Adenosyl cobyrinate hexaamide. Adenosyl cobyrinate a,c diamide + 4 L-Glutamine + 4 ATP + 4 H2O <=> Adenosyl cobyrinate hexaamide + 4 L-Glutamate + 4 Orthophosphate + 4 ADP (R05225, EC 6.3.5.10). Catalysed by adenosylcobyric acid synthase: cobQ (ASN_2738).
3) Adenosyl cobyrinate hexaamide => Adenosyl cobinamide. ATP + Adenosyl cobyrinate hexaamide + (R)-1-Aminopropan-2-ol <=> ADP + Orthophosphate + Adenosyl cobinamide (R07302, EC 6.3.1.10). Catalysed by cobalamin biosynthesis protein CobC: cobC (ASN_884); adenosylcobinamide-phosphate synthase: cobD (ASN_885).
4) Adenosyl cobinamide => Adenosyl cobinamide phosphate. Adenosyl cobinamide + ATP <=> Adenosyl cobinamide phosphate + ADP (R05221, EC 2.7.1.156). Catalysed by adenosylcobinamide kinase / adenosylcobinamide-phosphate guanylyltransferase: cobU (ASN_2613), cobU (ASN_878). Alternatively: Adenosyl cobinamide + GTP <=> Adenosyl cobinamide phosphate + GDP (R06558, EC 2.7.1.156). Catalysed by adenosylcobinamide kinase / adenosylcobinamide-phosphate guanylyltransferase: cobU.
* Alternative to steps 3-4: Adenosyl cobyrinate hexaamide => Adenosyl cobinamide phosphate. Adenosyl cobyrinate hexaamide + D-1-Aminopropan-2-ol O-phosphate + ATP <=> Adenosyl cobinamide phosphate + ADP + Orthophosphate (R06529, EC 6.3.1.10). Catalysed by cobalamin biosynthesis protein CobC: cobC; adenosylcobinamide-phosphate synthase: cobD.
5) Adenosyl cobinamide phosphate => Adenosine-GDP-cobinamide. Adenosyl cobinamide phosphate + GTP <=> Adenosine-GDP-cobinamide + Diphosphate (R05222, EC 2.7.7.62). Catalysed by adenosylcobinamide kinase / adenosylcobinamide-phosphate guanylyltransferase: cobU.
6) New starting compound: Dimethylbenzimidazole => N1-(5-Phospho-alpha-D-ribosyl)-5,6-dimethylbenzimidazole. Nicotinate D-ribonucleotide + Dimethylbenzimidazole <=> Nicotinate + N1-(5-Phospho-alpha-D-ribosyl)-5,6-dimethylbenzimidazole + H+ (R04148, EC 2.4.2.21). Catalysed by nicotinate-nucleotide--dimethylbenzimidazole phosphoribosyltransferase: cobT (ASN_879).
7) N1-(5-Phospho-alpha-D-ribosyl)-5,6-dimethylbenzimidazole => alpha-Ribazole. N1-(5-Phospho-alpha-D-ribosyl)-5,6-dimethylbenzimidazole + H2O <=> alpha-Ribazole + Orthophosphate (R04594, EC 3.1.3.73). Catalysed by alpha-ribazole phosphatase: cobC (ASN_1739), ASN_2740.
8) Adenosine-GDP-cobinamide + alpha-Ribazole => Cobamide coenzyme. Cobamide coenzyme + GMP <=> Adenosine-GDP-cobinamide + alpha-Ribazole (R05223, EC 2.7.8.26). Catalysed by adenosylcobinamide-GDP ribazoletransferase: cobS (ASN_880).

[Pimeloyl-ACP biosynthesis, BioC-BioH pathway, malonyl-ACP => pimeloyl-ACP (module M00572, complete in this genome)]
1) Malonyl-[acyl-carrier protein] => Malonyl-[acp] methyl ester. S-Adenosyl-L-methionine + Malonyl-[acyl-carrier protein] <=> S-Adenosyl-L-homocysteine + Malonyl-[acp] methyl ester (R09543, EC 2.1.1.197). Catalysed by malonyl-CoA O-methyltransferase: ASN_3773.
2) Malonyl-[acp] methyl ester => 3-Ketoglutaryl-[acp] methyl ester. Malonyl-[acp] methyl ester + Malonyl-[acyl-carrier protein] <=> 3-Ketoglutaryl-[acp] methyl ester + CO2 + Acyl-carrier protein (R10115, EC 2.3.1.179). Catalysed by 3-oxoacyl-[acyl-carrier-protein] synthase II: fabF (ASN_3676).
3) 3-Ketoglutaryl-[acp] methyl ester => 3-Hydroxyglutaryl-[acp] methyl ester. 3-Ketoglutaryl-[acp] methyl ester + NADPH + H+ <=> 3-Hydroxyglutaryl-[acp] methyl ester + NADP+ (R10116, EC 1.1.1.100). Catalysed by 3-oxoacyl-[acyl-carrier protein] reductase: ASN_1343, fabG (ASN_1928), ASN_2109, fabG (ASN_3217), fabG (ASN_3673).
4) 3-Hydroxyglutaryl-[acp] methyl ester => Enoylglutaryl-[acp] methyl ester. 3-Hydroxyglutaryl-[acp] methyl ester <=> Enoylglutaryl-[acp] methyl ester + H2O (R10117, EC 4.2.1.59). Catalysed by 3-hydroxyacyl-[acyl-carrier-protein] dehydratase: fabZ (ASN_2864).
5) Enoylglutaryl-[acp] methyl ester => Glutaryl-[acp] methyl ester. Enoylglutaryl-[acp] methyl ester + NADPH + H+ <=> Glutaryl-[acp] methyl ester + NADP+ (R10118, EC 1.3.1.10). Catalysed by enoyl-[acyl-carrier protein] reductase I: fabI (ASN_3707).
6) Glutaryl-[acp] methyl ester => 3-Ketopimeloyl-[acp] methyl ester. Glutaryl-[acp] methyl ester + Malonyl-[acyl-carrier protein] <=> 3-Ketopimeloyl-[acp] methyl ester + CO2 + Acyl-carrier protein (R10119, EC 2.3.1.179). Catalysed by 3-oxoacyl-[acyl-carrier-protein] synthase II: fabF.
7) 3-Ketopimeloyl-[acp] methyl ester => 3-Hydroxypimeloyl-[acp] methyl ester. 3-Ketopimeloyl-[acp] methyl ester + NADPH + H+ <=> 3-Hydroxypimeloyl-[acp] methyl ester + NADP+ (R10120, EC 1.1.1.100). Catalysed by 3-oxoacyl-[acyl-carrier protein] reductase: ASN_1343, fabG, ASN_2109.
8) 3-Hydroxypimeloyl-[acp] methyl ester => Enoylpimeloyl-[acp] methyl ester. 3-Hydroxypimeloyl-[acp] methyl ester <=> Enoylpimeloyl-[acp] methyl ester + H2O (R10121, EC 4.2.1.59). Catalysed by 3-hydroxyacyl-[acyl-carrier-protein] dehydratase: fabZ.
9) Enoylpimeloyl-[acp] methyl ester => Pimeloyl-[acyl-carrier protein] methyl ester. Enoylpimeloyl-[acp] methyl ester + NADPH + H+ <=> Pimeloyl-[acyl-carrier protein] methyl ester + NADP+ (R10122, EC 1.3.1.10). Catalysed by enoyl-[acyl-carrier protein] reductase I: fabI.
10) Pimeloyl-[acyl-carrier protein] methyl ester => Pimeloyl-[acyl-carrier protein]. Pimeloyl-[acyl-carrier protein] methyl ester + H2O <=> Pimeloyl-[acyl-carrier protein] + Methanol (R09725, EC 3.1.1.85). Catalysed by pimeloyl-[acyl-carrier protein] methyl ester esterase: ASN_3774.

[Pyrimidine ribonucleotide biosynthesis, UMP => UDP/UTP,CDP/CTP (module M00052, complete in this genome)]
1) UMP <=> UDP. ATP + UMP <=> ADP + UDP (R00158, EC 2.7.4.22). Catalysed by uridylate kinase: pyrH (ASN_2855).
2) UDP <=> UTP. ATP + UDP <=> ADP + UTP (R00156, EC 2.7.4.6). Catalysed by nucleoside-diphosphate kinase: ndk (ASN_698).
3) UTP => CTP. ATP + UTP + Ammonia <=> ADP + Orthophosphate + CTP (R00571, EC 6.3.4.2). Catalysed by CTP synthase: pyrG (ASN_3622). Alternatively: ATP + UTP + L-Glutamine + H2O <=> ADP + Orthophosphate + CTP + L-Glutamate (R00573, EC 6.3.4.2). Catalysed by CTP synthase: pyrG.
4) CTP <=> CDP. ATP + CDP <=> ADP + CTP (R00570, EC 2.7.4.6). Catalysed by nucleoside-diphosphate kinase: ndk.

[Coenzyme A biosynthesis, pantothenate => CoA (module M00120, complete in this genome)]
1) Pantothenate => D-4'-Phosphopantothenate. ATP + Pantothenate <=> ADP + D-4'-Phosphopantothenate (R03018, EC 2.7.1.33). Catalysed by type III pantothenate kinase: baf (ASN_3100).
2) D-4'-Phosphopantothenate => (R)-4'-Phosphopantothenoyl-L-cysteine. CTP + D-4'-Phosphopantothenate + L-Cysteine <=> CMP + Diphosphate + (R)-4'-Phosphopantothenoyl-L-cysteine (R04231, EC 6.3.2.5). Catalysed by phosphopantothenoylcysteine decarboxylase / phosphopantothenate---cysteine ligase: dfp (ASN_3612).
3) (R)-4'-Phosphopantothenoyl-L-cysteine => Pantetheine 4'-phosphate. (R)-4'-Phosphopantothenoyl-L-cysteine <=> Pantetheine 4'-phosphate + CO2 (R03269, EC 4.1.1.36). Catalysed by phosphopantothenoylcysteine decarboxylase / phosphopantothenate---cysteine ligase: dfp.
4) Pantetheine 4'-phosphate => Dephospho-CoA. ATP + Pantetheine 4'-phosphate <=> Diphosphate + Dephospho-CoA (R03035, EC 2.7.7.3). Catalysed by pantetheine-phosphate adenylyltransferase: coaD (ASN_1123).
5) Dephospho-CoA => CoA. ATP + Dephospho-CoA <=> ADP + CoA (R00130, EC 2.7.1.24). Catalysed by dephospho-CoA kinase: coaE (ASN_304).

[Biotin biosynthesis, pimeloyl-ACP/CoA => biotin (module M00123, complete in this genome)]
1) Pimeloyl-[acyl-carrier protein] => 8-Amino-7-oxononanoate. Pimeloyl-[acyl-carrier protein] + L-Alanine <=> 8-Amino-7-oxononanoate + Acyl-carrier protein + CO2 (R10124, EC 2.3.1.47). Catalysed by 8-amino-7-oxononanoate synthase: bioF (ASN_3120), bioF (ASN_3775).
2) New starting compound: Pimeloyl-CoA => 8-Amino-7-oxononanoate. Pimeloyl-CoA + L-Alanine <=> 8-Amino-7-oxononanoate + CoA + CO2 (R03210, EC 2.3.1.47). Catalysed by 8-amino-7-oxononanoate synthase: bioF.
3) 8-Amino-7-oxononanoate => 7,8-Diaminononanoate. S-Adenosyl-L-methionine + 8-Amino-7-oxononanoate <=> S-Adenosyl-4-methylthio-2-oxobutanoate + 7,8-Diaminononanoate (R03231, EC 2.6.1.62). Catalysed by adenosylmethionine---8-amino-7-oxononanoate aminotransferase: bioA (ASN_3776).
4) 7,8-Diaminononanoate => Dethiobiotin. ATP + 7,8-Diaminononanoate + CO2 <=> ADP + Orthophosphate + Dethiobiotin (R03182, EC 6.3.3.3). Catalysed by dethiobiotin synthetase: ASN_3773.
5) Dethiobiotin => Biotin. Dethiobiotin + Sulfur donor + 2 S-Adenosyl-L-methionine + 2 e- + 2 H+ <=> Biotin + 2 L-Methionine + 2 5'-Deoxyadenosine (R01078, EC 2.8.1.6). Catalysed by biotin synthase: bioB (ASN_3699).

[Molybdenum cofactor biosynthesis, GTP => molybdenum cofactor (module M00880, complete in this genome)]
1) GTP => (8S)-3',8-Cyclo-7,8-dihydroguanosine 5'-triphosphate. GTP + S-Adenosyl-L-methionine + Reduced acceptor <=> (8S)-3',8-Cyclo-7,8-dihydroguanosine 5'-triphosphate + 5'-Deoxyadenosine + L-Methionine + Acceptor (R09394, EC 4.1.99.22). Catalysed by GTP 3',8-cyclase: moaA (ASN_3741), moaA (ASN_529).
2) (8S)-3',8-Cyclo-7,8-dihydroguanosine 5'-triphosphate => Precursor Z. (8S)-3',8-Cyclo-7,8-dihydroguanosine 5'-triphosphate + H2O <=> Precursor Z + Diphosphate (R11372, EC 4.6.1.17). Catalysed by cyclic pyranopterin monophosphate synthase: moaC (ASN_3630).
3) Precursor Z => Molybdopterin. Precursor Z + 2 Thiocarboxy-[sulfur-carrier protein] <=> Molybdopterin + 2 Sulfur-carrier protein (R09395, EC 2.8.1.12). Catalysed by molybdopterin synthase catalytic subunit: moaE (ASN_3777).
4) Molybdopterin => Adenylated molybdopterin. ATP + Molybdopterin <=> Diphosphate + Adenylated molybdopterin (R09726, EC 2.7.7.75). Catalysed by molybdopterin adenylyltransferase: moaB (ASN_491).
5) Adenylated molybdopterin => Molybdoenzyme molybdenum cofactor. Adenylated molybdopterin + Molybdate <=> Molybdoenzyme molybdenum cofactor + AMP + H2O (R09735, EC 2.10.1.1). Catalysed by molybdopterin molybdotransferase: moeA (ASN_3407), moeA (ASN_3770).

[Adenine ribonucleotide biosynthesis, IMP => ADP,ATP (module M00049, complete in this genome)]
1) IMP => N6-(1,2-Dicarboxyethyl)-AMP. GTP + IMP + L-Aspartate <=> GDP + Orthophosphate + N6-(1,2-Dicarboxyethyl)-AMP (R01135, EC 6.3.4.4). Catalysed by adenylosuccinate synthase: purA (ASN_1914).
2) N6-(1,2-Dicarboxyethyl)-AMP => AMP. N6-(1,2-Dicarboxyethyl)-AMP <=> Fumarate + AMP (R01083, EC 4.3.2.2). Catalysed by adenylosuccinate lyase: purB (ASN_3643).
3) AMP => ADP. ATP + AMP <=> 2 ADP (R00127, EC 2.7.4.3). Catalysed by adenylate kinase: adk (ASN_209).
4) ADP => ATP. ATP + NDP <=> ADP + Nucleoside triphosphate (R00331, EC 2.7.4.6). Catalysed by nucleoside-diphosphate kinase: ndk.

[Lipoic acid biosynthesis, plants and bacteria, octanoyl-ACP => dihydrolipoyl-E2/H (module M00881, complete in this genome)]
1) Octanoyl-[acp] => [Lipoyl-carrier protein E2]-N6-octanoyl-L-lysine. Octanoyl-[acp] + Lipoyl-carrier protein E2 <=> [Lipoyl-carrier protein E2]-N6-octanoyl-L-lysine + Acyl-carrier protein (R12427, EC 2.3.1.181). Catalysed by lipoyl(octanoyl) transferase: lipB (ASN_3745).
2) [Lipoyl-carrier protein E2]-N6-octanoyl-L-lysine => Enzyme N6-(dihydrolipoyl)lysine. [Lipoyl-carrier protein E2]-N6-octanoyl-L-lysine + [Fe-S] cluster scaffold protein carrying a [4Fe-4S]2+ cluster + 2 S-Adenosyl-L-methionine + 2 Reduced [2Fe-2S] ferredoxin + 8 H+ <=> Enzyme N6-(dihydrolipoyl)lysine + [Fe-S] cluster scaffold protein + 2 Hydrogen sulfide + 4 Fe2+ + 2 L-Methionine + 2 5'-Deoxyadenosine + 2 Oxidized [2Fe-2S] ferredoxin (R12423, EC 2.8.1.8). Catalysed by lipoyl synthase: lipA (ASN_3635).
3) From the substrate of step 1: Octanoyl-[acp] => [Glycine cleavage system H]-N6-octanoyl-L-lysine. Octanoyl-[acp] + Glycine cleavage system H <=> [Glycine cleavage system H]-N6-octanoyl-L-lysine + Acyl-carrier protein (R12428, EC 2.3.1.181). Catalysed by lipoyl(octanoyl) transferase: lipB.
4) [Glycine cleavage system H]-N6-octanoyl-L-lysine => Dihydrolipoylprotein. [Glycine cleavage system H]-N6-octanoyl-L-lysine + [Fe-S] cluster scaffold protein carrying a [4Fe-4S]2+ cluster + 2 S-Adenosyl-L-methionine + 2 Reduced [2Fe-2S] ferredoxin + 8 H+ <=> Dihydrolipoylprotein + [Fe-S] cluster scaffold protein + 2 Hydrogen sulfide + 4 Fe2+ + 2 L-Methionine + 2 5'-Deoxyadenosine + 2 Oxidized [2Fe-2S] ferredoxin (R12424, EC 2.8.1.8). Catalysed by lipoyl synthase: lipA.

[Glutathione biosynthesis, glutamate => glutathione (module M00118, complete in this genome)]
1) L-Glutamate => gamma-L-Glutamyl-L-cysteine. ATP + L-Glutamate + L-Cysteine <=> ADP + Orthophosphate + gamma-L-Glutamyl-L-cysteine (R00894, EC 6.3.2.2). Catalysed by glutamate---cysteine ligase: gsh1 (ASN_2996).
2) gamma-L-Glutamyl-L-cysteine => Glutathione. ATP + gamma-L-Glutamyl-L-cysteine + Glycine <=> ADP + Orthophosphate + Glutathione (R00497, EC 6.3.2.3). Catalysed by glutathione synthase: gshB (ASN_3040).

[Cobalamin biosynthesis, aerobic, uroporphyrinogen III => precorrin 2 => cobyrinate a,c-diamide (module M00925, partly present)]
1) Uroporphyrinogen III => Precorrin 2. 2 S-Adenosyl-L-methionine + Uroporphyrinogen III <=> 2 S-Adenosyl-L-homocysteine + Precorrin 2 (R03194, EC 2.1.1.107). Catalysed by uroporphyrin-III C-methyltransferase / precorrin-2 dehydrogenase / sirohydrochlorin ferrochelatase: cysG (ASN_148).
2) Precorrin 2 => Precorrin 3A. S-Adenosyl-L-methionine + Precorrin 2 <=> S-Adenosyl-L-homocysteine + Precorrin 3A + H+ (R03948, EC 2.1.1.130). Catalysed by precorrin-2/cobalt-factor-2 C20-methyltransferase: cobI (ASN_3530).
3) Precorrin 3A => Precorrin 3B. Precorrin 3A + Oxygen + NADH + H+ <=> Precorrin 3B + NAD+ + H2O (R05217, EC 1.14.13.83). Catalysed by precorrin-3B synthase: cobG (ASN_3532).
4) Precorrin 3B => Precorrin 4. S-Adenosyl-L-methionine + Precorrin 3B <=> S-Adenosyl-L-homocysteine + Precorrin 4 (R05180, EC 2.1.1.131). Catalysed by precorrin-3B C17-methyltransferase / cobalt-factor III methyltransferase: cobJ (ASN_3529).
5) Precorrin 4 => Precorrin 5. S-Adenosyl-L-methionine + Precorrin 4 <=> S-Adenosyl-L-homocysteine + Precorrin 5 (R05181, EC 2.1.1.133). Catalysed by precorrin-4/cobalt-precorrin-4 C11-methyltransferase: cobM (ASN_3527).
6) Precorrin 5 => Precorrin 6X. Precorrin 6X + Acetate + S-Adenosyl-L-homocysteine <=> Precorrin 5 + S-Adenosyl-L-methionine + H2O (R05219, EC 2.1.1.152). Catalysed by precorrin-6A synthase: cobF (ASN_3525).
7) Precorrin 6X => Precorrin 6Y. Reaction R05150. No gene is listed for this step.
8) Precorrin 6Y => Precorrin 8X. 2 S-Adenosyl-L-methionine + Precorrin 6Y <=> 2 S-Adenosyl-L-homocysteine + Precorrin 8X + CO2 (R05149, EC 2.1.1.132). Catalysed by precorrin-6B C5,15-methyltransferase / cobalt-precorrin-6B C5,C15-methyltransferase: cobL (ASN_3528).
9) Precorrin 8X <=> Hydrogenobyrinate (R05177, EC 5.4.99.61). Catalysed by precorrin-8X/cobalt-precorrin-8 methylmutase: cobH (ASN_3531).
10) Hydrogenobyrinate => Hydrogenobyrinate a,c diamide. Hydrogenobyrinate + 2 L-Glutamine + 2 ATP + 2 H2O <=> Hydrogenobyrinate a,c diamide + 2 Orthophosphate + 2 L-Glutamate + 2 ADP (R05224, EC 6.3.5.9). Catalysed by cobyrinic acid a,c-diamide synthase: cobB (ASN_3526).
11) Hydrogenobyrinate a,c diamide => Cob(II)yrinate a,c diamide. Hydrogenobyrinate a,c diamide + Cobalt ion + ATP + H2O <=> Cob(II)yrinate a,c diamide + Orthophosphate + ADP + H+ (R05227, EC 6.6.1.2). Catalysed by cobaltochelatase CobN: cobN (ASN_3533); cobaltochelatase CobS: cobS (ASN_3749); cobaltochelatase CobT: cobT (ASN_3750).

[Heme biosynthesis, plants and bacteria, glutamate => heme (module M00121, partly present)]
1) L-Glutamate => L-Glutamyl-tRNA(Glu). tRNA(Glu) + L-Glutamate + ATP <=> L-Glutamyl-tRNA(Glu) + Diphosphate + AMP (R05578, EC 6.1.1.17). Catalysed by glutamyl-tRNA synthetase: gltX (ASN_387), gltX (ASN_629).
2) L-Glutamyl-tRNA(Glu) => (S)-4-Amino-5-oxopentanoate. Reaction R04109. No gene is listed for this step.
3) (S)-4-Amino-5-oxopentanoate => 5-Aminolevulinate. Reaction R02272. No gene is listed for this step.
4) 5-Aminolevulinate => Porphobilinogen. 2 5-Aminolevulinate <=> Porphobilinogen + 2 H2O (R00036, EC 4.2.1.24). Catalysed by porphobilinogen synthase: hemB (ASN_662).
5) Porphobilinogen => Hydroxymethylbilane. 4 Porphobilinogen + H2O <=> Hydroxymethylbilane + 4 Ammonia (R00084, EC 2.5.1.61). Catalysed by hydroxymethylbilane synthase: hemC (ASN_347).
6) Hydroxymethylbilane => Uroporphyrinogen III. Hydroxymethylbilane <=> Uroporphyrinogen III + H2O (R03165, EC 4.2.1.75). Catalysed by uroporphyrinogen-III synthase: hemD (ASN_346).
7) Uroporphyrinogen III => Coproporphyrinogen III. Uroporphyrinogen III <=> Coproporphyrinogen III + 4 CO2 (R03197, EC 4.1.1.37). Catalysed by uroporphyrinogen decarboxylase: hemE (ASN_1629).
8) Coproporphyrinogen III => Protoporphyrinogen IX. Coproporphyrinogen III + Oxygen <=> Protoporphyrinogen IX + 2 CO2 + 2 H2O (R03220, EC 1.3.3.3). Catalysed by coproporphyrinogen III oxidase: hemF (ASN_335). Alternatively: Coproporphyrinogen III + 2 S-Adenosyl-L-methionine <=> Protoporphyrinogen IX + 2 CO2 + 2 L-Methionine + 2 5'-Deoxyadenosine (R06895, EC 1.3.98.3). Catalysed by oxygen-independent coproporphyrinogen III oxidase: hemN (ASN_1838).
9) Protoporphyrinogen IX => Protoporphyrin. Protoporphyrinogen IX + 3 Acceptor <=> Protoporphyrin + 3 Reduced acceptor (R12605, EC 1.3.99.-). Catalysed by protoporphyrinogen IX oxidase: ASN_1631.
10) Protoporphyrin => Heme. Protoporphyrin + Fe2+ <=> Heme + 2 H+ (R00310, EC 4.98.1.1). Catalysed by protoporphyrin/coproporphyrin ferrochelatase: hemH (ASN_1395).

[Riboflavin biosynthesis, plants and bacteria, GTP => riboflavin/FMN/FAD (module M00125, partly present)]
1) GTP => 2,5-Diamino-6-(5-phospho-D-ribosylamino)pyrimidin-4(3H)-one. GTP + 4 H2O <=> Formate + 2,5-Diamino-6-(5-phospho-D-ribosylamino)pyrimidin-4(3H)-one + 2 Orthophosphate (R00425, EC 3.5.4.25). Catalysed by 3,4-dihydroxy 2-butanone 4-phosphate synthase / GTP cyclohydrolase II: ASN_507.
2) 2,5-Diamino-6-(5-phospho-D-ribosylamino)pyrimidin-4(3H)-one => 5-Amino-6-(5'-phosphoribosylamino)uracil. 2,5-Diamino-6-(5-phospho-D-ribosylamino)pyrimidin-4(3H)-one + H2O <=> 5-Amino-6-(5'-phosphoribosylamino)uracil + Ammonia (R03459, EC 3.5.4.26). Catalysed by diaminohydroxyphosphoribosylaminopyrimidine deaminase / 5-amino-6-(5-phosphoribosylamino)uracil reductase: ribD (ASN_509).
3) 5-Amino-6-(5'-phosphoribosylamino)uracil => 5-Amino-6-(5'-phospho-D-ribitylamino)uracil. 5-Amino-6-(5'-phospho-D-ribitylamino)uracil + NADP+ <=> 5-Amino-6-(5'-phosphoribosylamino)uracil + NADPH + H+ (R03458, EC 1.1.1.193). Catalysed by diaminohydroxyphosphoribosylaminopyrimidine deaminase / 5-amino-6-(5-phosphoribosylamino)uracil reductase: ribD.
4) 5-Amino-6-(5'-phospho-D-ribitylamino)uracil => 5-Amino-6-(1-D-ribitylamino)uracil. Reaction R07280. No gene is listed for this step.
5) New starting compound: D-Ribulose 5-phosphate => L-3,4-Dihydroxybutan-2-one 4-phosphate. D-Ribulose 5-phosphate <=> L-3,4-Dihydroxybutan-2-one 4-phosphate + Formate (R07281, EC 4.1.99.12). Catalysed by 3,4-dihydroxy 2-butanone 4-phosphate synthase / GTP cyclohydrolase II: ASN_507.
6) 5-Amino-6-(1-D-ribitylamino)uracil + L-3,4-Dihydroxybutan-2-one 4-phosphate => 6,7-Dimethyl-8-(D-ribityl)lumazine. 5-Amino-6-(1-D-ribitylamino)uracil + L-3,4-Dihydroxybutan-2-one 4-phosphate <=> 6,7-Dimethyl-8-(D-ribityl)lumazine + 2 H2O + Orthophosphate (R04457, EC 2.5.1.78). Catalysed by 6,7-dimethyl-8-ribityllumazine synthase: ribH (ASN_506).
7) 6,7-Dimethyl-8-(D-ribityl)lumazine => Riboflavin. 2 6,7-Dimethyl-8-(D-ribityl)lumazine <=> Riboflavin + 5-Amino-6-(1-D-ribitylamino)uracil (R00066, EC 2.5.1.9). Catalysed by riboflavin synthase: ribE (ASN_508).
8) Riboflavin => FMN. ATP + Riboflavin <=> ADP + FMN (R00549, EC 2.7.1.26). Catalysed by riboflavin kinase / FMN adenylyltransferase: ribF (ASN_415).
9) FMN => FAD. ATP + FMN <=> Diphosphate + FAD (R00161, EC 2.7.7.2). Catalysed by riboflavin kinase / FMN adenylyltransferase: ribF.

[De novo pyrimidine biosynthesis, glutamine (+ PRPP) => UMP (module M00051, partly present)]
1) L-Glutamine => Carbamoyl phosphate. 2 ATP + L-Glutamine + HCO3- + H2O <=> 2 ADP + Orthophosphate + L-Glutamate + Carbamoyl phosphate (R00575, EC 6.3.5.5). Catalysed by carbamoyl-phosphate synthase large subunit: carB (ASN_168); carbamoyl-phosphate synthase small subunit: carA (ASN_166).
2) Carbamoyl phosphate => N-Carbamoyl-L-aspartate. Carbamoyl phosphate + L-Aspartate <=> Orthophosphate + N-Carbamoyl-L-aspartate (R01397, EC 2.1.3.2). Catalysed by aspartate carbamoyltransferase catalytic subunit: pyrB (ASN_388).
3) N-Carbamoyl-L-aspartate => (S)-Dihydroorotate. (S)-Dihydroorotate + H2O <=> N-Carbamoyl-L-aspartate (R01993, EC 3.5.2.3). Catalysed by dihydroorotase: pyrC (ASN_1490), pyrC (ASN_389).
